Fructose and mannose metabolism in an organism or community that the file does not name
Subsystem of SRR9205810.asm1 (Gibbons-Lab/2021_microbiome_course_data), a genome-scale metabolic model of an organism or community that the file does not name. It holds 6 reactions and 4 genes.
The model file names no subsystems; reactions are grouped by the subsystem or pathway that their identifiers have in BiGG, VMH, KEGG or MetaCyc, so a group may be only a fragment of its pathway.

1. A6PAG
   ATP + D-Galactose => ADP + D-Galactose 6-phosphate + H+  (cytosol)

2. CD6P
   CTP + D-Fructose 6-phosphate => CDP + D-Fructose 1,6-bisphosphate + H+  (cytosol)
   Genes: k141_2_85

3. D Fructose 1 phosphate D glyceraldehyde 3 phosphate lyase (FBA2), EC 4.1.2.13
   D-Fructose 1-phosphate <=> Dihydroxyacetone phosphate + D-Glyceraldehyde  (cytosol)
   Genes: k141_51_213
   Rhea 30851, 30852; KEGG R02568; MetaNetX MNXR99460

4. ID6P
   D-Fructose 6-phosphate + ITP => D-Fructose 1,6-bisphosphate + H+ + IDP  (cytosol)
   Genes: k141_2_85

5. Mannose 1 phosphate guanylyltransferase (MAN1PT), EC 2.7.7.13
   GTP + H+ + D-Mannose 1-phosphate => GDP-D-mannose + Diphosphate  (cytosol)
   Genes: k141_30_24 or k141_54_1
   Rhea 15229, 15230; KEGG R00885; MetaNetX MNXR101375

6. UTP:D-fructose-6-phosphate 1-phosphotransferase EC:2.7.1.11 (r0191)
   D-Fructose 6-phosphate + UTP => D-Fructose 1,6-bisphosphate + H+ + UDP  (cytosol)
   Genes: k141_2_85
   MetaNetX MNXR105312